One carbon pool by folate in Neorickettsia sennetsu (strain Miyayama)
Subsystem of Path2Models BMID000000141174, a genome-scale metabolic model of Neorickettsia sennetsu (strain Miyayama). It holds 13 reactions and 7 genes.
The model assigns no subsystems; reactions are grouped by the KEGG pathway of their KEGG reaction, so a group may be only a fragment of its pathway. Arrows are two-way because the pipeline did not curate directions.

reaction | equation | compartment | EC | gene rule | PMID
MNXR16754_i: 5,10-methylenetetrahydrofolate,NADPH:dUMP C-methyltransferase | H(+) + (6R)-5,10-methylenetetrahydrofolate + dUMP + NADPH <=> dTMP + NADP(+) + (6S)-5,6,7,8-tetrahydrofolate | intracellular | 2.1.1.148 | NSE_0163 | -
MNXR3642_i: 5,10-methylenetetrahydrofolate:NADP+ oxidoreductase | (6R)-5,10-methylenetetrahydrofolate + NADP(+) <=> (6R)-5,10-methenyltetrahydrofolate + NADPH | intracellular | 1.5.1.5 | NSE_0821 | -
MNXR15637_i: R04326 | H2O + N(1)-(5-phospho-D-ribosyl)glycinamide(1-) + (6R)-5,10-methenyltetrahydrofolate <=> 2 H(+) + N(2)-formyl-N(1)-(5-phospho-D-ribosyl)glycinamide(2-) + (6S)-5,6,7,8-tetrahydrofolate | intracellular | 2.1.2.2 | NSE_0474 | -
MNXR2551_i: 10-Formyltetrahydrofolate:5'-phosphoribosylglycinamide formyltransferase | H(+) + N(2)-formyl-N(1)-(5-phospho-D-ribosyl)glycinamide(2-) + (6S)-5,6,7,8-tetrahydrofolate <=> 10-formyltetrahydrofolate(2-) + N(1)-(5-phospho-D-ribosyl)glycinamide(1-) | intracellular | 2.1.2.2 | NSE_0474 or NSE_0185 | -
MNXR588_i: 10-Formyltetrahydrofolate:5'-phosphoribosyl-5-amino-4-imidazolecarboxamide formyltransferase | 10-formyltetrahydrofolate(2-) + 5-amino-1-(5-phospho-D-ribosyl)imidazole-4-carboxamide(2-) <=> 5-formamido-1-(5-phospho-D-ribosyl)imidazole-4-carboxamide(2-) + (6S)-5,6,7,8-tetrahydrofolate | intracellular | 2.1.2.3 | NSE_0185 or NSE_0474 | -
MNXR2619_i: 5,10-Methylenetetrahydrofolate:glycine hydroxymethyltransferase | (6R)-5,10-methylenetetrahydrofolate + H2O + glycine <=> L-serine + (6S)-5,6,7,8-tetrahydrofolate | intracellular | 2.1.2.1 | NSE_0218 | -
MNXR55425_i: 10-Formyltetrahydrofolate:L-methionyl-tRNA N-formyltransferase | (6S)-5,6,7,8-tetrahydrofolate + N-formylmethionyl-tRNA(fMet) <=> 10-formyltetrahydrofolate(2-) + Met-tRNA(Met) | intracellular | 2.1.2.9 | NSE_0094 | -
MNXR3641_i: 5,10-Methenyltetrahydrofolate 5-hydrolase (decyclizing) | H2O + (6R)-5,10-methenyltetrahydrofolate <=> H(+) + 10-formyltetrahydrofolate(2-) | intracellular | 3.5.4.9, 6.3.4.3 | NSE_0821 | -
MNXR2319_i: Formate:tetrahydrofolate ligase (ADP-forming) | ATP + formate + (6S)-5,6,7,8-tetrahydrofolate <=> 10-formyltetrahydrofolate(2-) + ADP + phosphate | intracellular | 3.5.4.9, 6.3.4.3 | NSE_0185 or NSE_0474 | -
MNXR14750_i: 5,10-Methylenetetrahydrofolate:D-alanine 2-hydroxymethyltransferase | D-alanine zwitterion + (6R)-5,10-methylenetetrahydrofolate + H2O <=> 2-methylserine zwitterion + (6S)-5,6,7,8-tetrahydrofolate | intracellular | 2.1.2.7 | NSE_0218 | -
MNXR55550_i: S-aminomethyldihydrolipoylprotein:(6S)-tetrahydrofolate aminomethyltransferase (ammonia-forming) | NH4(+) + dihydrolipoylprotein + (6R)-5,10-methylenetetrahydrofolate <=> (6S)-5,6,7,8-tetrahydrofolate + S(8)-aminomethyldihydrolipoylprotein | intracellular | 2.1.2.10 | NSE_0218 | -
MNXR55443_i: 5-Formyltetrahydrofolate cyclo-ligase (ADP-forming) | H(+) + ATP + 5-Formyltetrahydrofolate <=> H(+) + (6R)-5,10-methenyltetrahydrofolate + ADP + phosphate | intracellular | 6.3.3.2 | NSE_0133 | -
MNXR3643_i: 5,10-methylenetetrahydrofolate:NAD+ oxidoreductase | (6R)-5,10-methylenetetrahydrofolate + NAD(+) <=> NADH(2-) + (6R)-5,10-methenyltetrahydrofolate | intracellular | 1.5.1.15, 1.5.1.5 | NSE_0821 | -